One subsystem of iCN718 strain model 470.2669, a genome-scale metabolic model of Acinetobacter baumannii strain 470.2669: 11 reactions and 14 genes.

reaction | equation | compartment | EC | gene rule | PMID
Succinyldiaminopimelate transaminase | 2-Oxoglutarate + N-Succinyl-LL-2,6-diaminoheptanedioate ⇌ L-Glutamate + N-Succinyl-2-L-amino-6-oxoheptanedioate | cytosol | 2.6.1.17 | ABAYE2181 | -
Succinyl-diaminopimelate desuccinylase | H2O + N-Succinyl-LL-2,6-diaminoheptanedioate → LL-2,6-Diaminoheptanedioate + Succinate | cytosol | 3.5.1.18 | ABAYE0676 | -
Diaminopimelate epimerase | LL-2,6-Diaminoheptanedioate ⇌ Meso-2,6-Diaminoheptanedioate | cytosol | 5.1.1.7 | ABAYE0861 | -
Diaminopimelate decarboxylase | Meso-2,6-Diaminoheptanedioate + H+ → CO2 + L-Lysine | cytosol | 4.1.1.20 | ABAYE0860 | -
Lysyl-tRNA synthetase | ATP C10H12N5O13P3 + L-Lysine + TRNA(Lys) → AMP C10H12N5O7P + L-Lysine-tRNA (Lys) + Diphosphate | cytosol | 6.1.1.6 | ABAYE0854 or ABAYE2794 | -
Dihydrodipicolinate synthase | L-Aspartate 4-semialdehyde + Pyruvate → 2,3-Dihydrodipicolinate + 2 H2O + H+ | cytosol | - | ABAYE0058 or ABAYE2388 or ABAYE2878 or ABAYE3671 | -
Dihydrodipicolinate reductase (NADH) reversible | 2,3-Dihydrodipicolinate + H+ + NADH → NAD+ + 2,3,4,5-Tetrahydrodipicolinate | cytosol | 1.3.1.26 | ABAYE0036 | -
Tetrahydrodipicolinate succinylase | H2O + Succinyl-CoA + 2,3,4,5-Tetrahydrodipicolinate → CoA + N-Succinyl-2-L-amino-6-oxoheptanedioate | cytosol | 2.3.1.117 | ABAYE0923 | -
Dihydrodipicolinate reductase (NADPH) | 2,3-Dihydrodipicolinate + H+ + NADPH → NADP+ + 2,3,4,5-Tetrahydrodipicolinate | cytosol | 1.3.1.26 | ABAYE0036 | -
Homoserine dehydrogenase  NADH   irreversible | L-Aspartate 4-semialdehyde + H+ + NADH ⇌ L-Homoserine + NAD+ | cytosol | 1.1.1.3 | ABAYE1937 or ABAYE3530 | -
Homoserine dehydrogenase (NADPH) | L-Homoserine + NADP+ ⇌ L-Aspartate 4-semialdehyde + H+ + NADPH | cytosol | 1.1.1.3 | ABAYE1937 or ABAYE3530 | -

Genes: ABAYE0058, ABAYE2388, ABAYE2878, ABAYE3671, ABAYE0036, ABAYE0923, ABAYE2181, ABAYE0676, ABAYE0861, ABAYE0860, ABAYE0854, ABAYE2794, ABAYE1937, ABAYE3530

Subsystem: Lysine biosynthesis